One subsystem of b3708_del (aarthi31/MetQuest-OLD), a genome-scale metabolic model of Escherichia coli str. K-12 substr. MG1655: 24 reactions and 22 genes.
The model file names no subsystems; reactions are grouped by the subsystem or pathway that their identifiers have in BiGG, VMH, KEGG or MetaCyc, so a group may be only a fragment of its pathway.

1. phosphoribosylaminoimidazole carboxylase mutase rxn, EC 5.4.99.18
   5 amino 1 5 phospho D ribosyl imidazole 4 carboxylate <=> 5 phosphoribosyl 5 carboxyaminoimidazole  (cytosol)
   Genes: purE

2. aspartate carbamoyltransferase, EC 2.1.3.2
   L Aspartate + Carbamoyl phosphate => N Carbamoyl L aspartate + H + Phosphate  (cytosol)
   Genes: pyrI and pyrB

3. dihydroorotase, EC 3.5.2.3
   S Dihydroorotate + H2O <=> N Carbamoyl L aspartate + H  (cytosol)
   Genes: pyrC

4. CTP synthase glutamine, EC 6.3.4.2
   ATP + L Glutamine + H2O + UTP => ADP + CTP + L Glutamate + 2 H + Phosphate  (cytosol)
   Genes: pyrG

5. dihydoorotic acid dehydrogenase quinone8
   S Dihydroorotate + Ubiquinone 8 => Orotate + Ubiquinol 8  (cytosol)
   Genes: pyrD

6. orotate phosphoribosyltransferase, EC 2.4.2.10
   Orotidine 5 phosphate + Diphosphate <=> Orotate + 5 Phospho alpha D ribose 1 diphosphate  (cytosol)
   Genes: pyrE

7. glutamine phosphoribosyldiphosphate amidotransferase, EC 2.4.2.14
   L Glutamine + H2O + 5 Phospho alpha D ribose 1 diphosphate => L Glutamate + Diphosphate + 5 Phospho beta D ribosylamine  (cytosol)
   Genes: purF

8. phosphoribosylglycinamide synthase, EC 6.3.4.13
   ATP + Glycine + 5 Phospho beta D ribosylamine <=> ADP + N1 5 Phospho D ribosyl glycinamide + H + Phosphate  (cytosol)
   Genes: purD

9. phosphoribosylglycinamide formyltransferase, EC 2.1.2.2
   10 Formyltetrahydrofolate + N1 5 Phospho D ribosyl glycinamide <=> N2 Formyl N1 5 phospho D ribosyl glycinamide + H + 5 6 7 8 Tetrahydrofolate  (cytosol)
   Genes: purN

10. phosphoribosylformylglycinamidine synthase, EC 6.3.5.3
   ATP + N2 Formyl N1 5 phospho D ribosyl glycinamide + L Glutamine + H2O => ADP + 2 Formamido N1 5 phospho D ribosyl acetamidine + L Glutamate + H + Phosphate  (cytosol)
   Genes: purL

11. phosphoribosylaminoimidazole synthase, EC 6.3.3.1
   ATP + 2 Formamido N1 5 phospho D ribosyl acetamidine => ADP + 5 amino 1 5 phospho D ribosyl imidazole + 2 H + Phosphate  (cytosol)
   Genes: purM

12. phosphoribosylaminoimidazole carboxylase, EC 6.3.4.18
   5 amino 1 5 phospho D ribosyl imidazole + ATP + Bicarbonate => 5 phosphoribosyl 5 carboxyaminoimidazole + ADP + H + Phosphate  (cytosol)
   Genes: purK

13. phosphoribosylaminoimidazolecarboxamide formyltransferase, EC 2.1.2.3
   10 Formyltetrahydrofolate + 5 Amino 1 5 Phospho D ribosyl imidazole 4 carboxamide <=> 5 Formamido 1 5 phospho D ribosyl imidazole 4 carboxamide + 5 6 7 8 Tetrahydrofolate  (cytosol)
   Genes: purH

14. IMP cyclohydrolase, EC 2.1.2.3, 3.5.4.10
   H2O + IMP <=> 5 Formamido 1 5 phospho D ribosyl imidazole 4 carboxamide  (cytosol)
   Genes: purH

15. GAR transformylase T, EC 2.1.2, 2.1.2.-
   ATP + Formate + N1 5 Phospho D ribosyl glycinamide => ADP + N2 Formyl N1 5 phospho D ribosyl glycinamide + H + Phosphate  (cytosol)
   Genes: purT

16. dihydroorotic acid menaquinone 8
   S Dihydroorotate + Menaquinone 8 => Menaquinol 8 + Orotate  (cytosol)
   Genes: pyrD

17. orotidine 5 phosphate decarboxylase, EC 4.1.1.23
   H + Orotidine 5 phosphate => CO2 + UMP  (cytosol)
   Genes: pyrF

18. phosphoribosylaminoimidazolesuccinocarboxamide synthase, EC 6.3.2.6
   5 amino 1 5 phospho D ribosyl imidazole 4 carboxylate + L Aspartate + ATP => S 2 5 Amino 1 5 phospho D ribosyl imidazole 4 carboxamidosuccinate + ADP + H + Phosphate  (cytosol)
   Genes: purC

19. adenylosuccinate lyase, EC 4.3.2.2
   S 2 5 Amino 1 5 phospho D ribosyl imidazole 4 carboxamidosuccinate <=> 5 Amino 1 5 Phospho D ribosyl imidazole 4 carboxamide + Fumarate  (cytosol)
   Genes: purB

20. adenylsuccinate lyase, EC 4.3.2.2
   N6 1 2 Dicarboxyethyl AMP <=> AMP + Fumarate  (cytosol)
   Genes: purB

21. adenylosuccinate synthase, EC 6.3.4.4
   L Aspartate + GTP + IMP => N6 1 2 Dicarboxyethyl AMP + GDP + 2 H + Phosphate  (cytosol)
   Genes: purA

22. GMP reductase, EC 1.7.1.7
   GMP + 2 H + Nicotinamide adenine dinucleotide phosphate reduced => IMP + NADP+ + Ammonium  (cytosol)
   Genes: guaC

23. IMP dehydrogenase, EC 1.1.1.205
   H2O + IMP + NAD+ => H + Nicotinamide adenine dinucleotide reduced + Xanthosine 5 phosphate  (cytosol)
   Genes: guaB

24. GMP synthase, EC 6.3.5.2
   ATP + L Glutamine + H2O + Xanthosine 5 phosphate => AMP + L Glutamate + GMP + 2 H + Diphosphate  (cytosol)
   Genes: guaA

Subsystem: Purine and Pyrimidine Biosynthesis